One subsystem of MJR8396C (wtscott31/megasphaera-mjr8396c-gem), a genome-scale metabolic model of an organism or community that the file does not name: 7 reactions and 1 gene.

reaction | equation | compartment | EC | gene rule | PMID
pyruvate:NAD+ 2-oxidoreductase (CoA-acetylating) | Pyruvate + NAD + CoA → CO2 + NADH + Acetyl-CoA | cytosol | 1.8.1.4 | - | -
glycine synthase | NAD + Glycine + Tetrahydrofolate → CO2 + NH3 + NADH + 5-10-Methylenetetrahydrofolate | cytosol | 1.8.1.4 | - | -
Dihydrolipoamide:NAD+ oxidoreductase | NAD + Dihydrolipoamide ⇌ H+ + NADH + Lipoamide | cytosol | 1.8.1.4 | KQ958159_1_9 | -
2-oxoadipate dehydrogenase complex | H+ + NAD + CoA + 2-Oxoadipate → CO2 + NADH + Glutaryl-CoA | cytosol | 1.8.1.4 | KQ958159_1_9 | -
dihydrolipoylprotein:NAD+ oxidoreductase | NAD + Dihydrolipolprotein ⇌ H+ + NADH + Lipoylprotein | cytosol | 1.8.1.4 | KQ958159_1_9 | -
2-Oxoglutarate dehydrogenase complex | NAD + 2-Oxoglutarate + CoA → CO2 + NADH + Succinyl-CoA | cytosol | 1.8.1.4 | KQ958159_1_9 | -
enzyme N6-(dihydrolipoyl)lysine:NAD+ oxidoreductase | NAD + Dihydrolipoamide-E ⇌ H+ + NADH + Enzyme N6-(lipoyl)lysine | cytosol | 1.8.1.4 | KQ958159_1_9 | -

Subsystem: 2-oxoisovalerate decarboxylation to isobutanoyl-CoA